# Bacterial secretion system - Prochlorococcus sp. MIT 0801
KEGG pathway prm03070
Organism: Prochlorococcus sp. MIT 0801 (Prokaryotes > Bacteria > Cyanobacteriota > Prochlorococcus)
Genes are placed on KEGG's reference pathway by orthology. The organism may not use every step.
Class: Environmental Information Processing > Membrane transport

[Genes]
- EW15_2171: putative transporter component [K11003]
- EW15_2170: Toxin secretion ABC transporter ATP-binding protein [K11004]
- EW15_0970: Protein-export membrane protein SecD [K03072]
- EW15_0971: Protein-export membrane protein SecF [K03074]
- EW15_0295: Preprotein translocase subunit SecE [K03073]
- EW15_1887: Preprotein translocase subunit SecG [K03075]
- EW15_2059: Preprotein translocase secY subunit [K03076]
- EW15_1716: Inner membrane protein translocase component YidC [K03217]
- EW15_2166: Protein export cytoplasm protein SecA ATPase RNA helicase [K03070; EC 7.4.2.8]
- EW15_0011: Signal recognition particle receptor protein FtsY (alpha subunit) [K03110]
- EW15_1764: Signal recognition particle [K03106; EC 3.6.5.4]
- EW15_0344: Twin-arginine translocation protein TatA [K03116]
- EW15_0559: Twin-arginine translocation protein TatC [K03118]
